L-asparagine biosynthesis III (tRNA-dependent) in an organism or community that the file does not name
Subsystem of B_fragilis_NCTC9343 (cumbof/muODE), a genome-scale metabolic model of an organism or community that the file does not name. It holds 6 reactions and 3 genes.

1. L-Glutamine amidohydrolase (rxn00189_c0), EC 3.5.1.38, 3.5.1.1
   H2O + L-Glutamine => NH3 + L-Glutamate  (cytosol)
   Genes: NC_003228_3_2823
   KEGG R00256; MetaNetX MNXR100030

2. L-Asparagine amidohydrolase (rxn00342_c0), EC 3.5.1.38, 3.5.1.1
   H2O + L-Asparagine => NH3 + L-Aspartate  (cytosol)
   Genes: NC_003228_3_2823
   KEGG R00485; MetaNetX MNXR96056

3. L-Aspartate ammonia-lyase (rxn00347_c0), EC 4.3.1.1
   L-Aspartate => NH3 + Fumarate  (cytosol)
   Genes: NC_003228_3_2823 or NC_003228_3_3962
   KEGG R00490; MetaNetX MNXR96099

4. L-Aspartate:tRNAAsn ligase (AMP-forming) (rxn06433_c0), EC 6.1.1.23, 6.1.1.12
   ATP + L-Aspartate + tRNA(Asn) => H+ + AMP + PPi + Asp-tRNA(Asn)  (cytosol)
   Genes: NC_003228_3_2390
   KEGG R03647; MetaNetX MNXR96102

5. L-Aspartate:tRNA(Asp) ligase (AMP-forming) (rxn06936_c0), EC 6.1.1.23, 6.1.1.12
   ATP + L-Aspartate + tRNA(Asp) <=> H+ + AMP + PPi + L-Aspartyl-tRNA(Asp)  (cytosol)
   Genes: NC_003228_3_2390
   KEGG R05577; MetaNetX MNXR96101

6. D-Glutamine amidohydrolase (rxn01153_c0), EC 3.5.1.38, 3.5.1.1
   H2O + D-Glutamine => NH3 + D-Glutamate  (cytosol)
   Genes: NC_003228_3_2823
   KEGG R01579; MetaNetX MNXR107063

Genes: NC_003228_3_2823, NC_003228_3_3962, NC_003228_3_2390